Path2Models BMID000000142637: Purine metabolism
Organism: Streptomyces sp. PAMC26508
93 reactions and 86 genes.
The model assigns no subsystems; reactions are grouped by the KEGG pathway of their KEGG reaction, so a group may be only a fragment of its pathway. Arrows are two-way because the pipeline did not curate directions.

reaction | equation | compartment | EC | gene rule | PMID
ATP:pyruvate 2-O-phosphotransferase | pyruvate + ATP ⇌ H(+) + ADP + phosphoenolpyruvate | intracellular | 2.7.1.40 | F750_1860 or F750_4921 or F750_2438 or F750_0092 | -
GTP:pyruvate 2-O-phosphotransferase | H(+) + pyruvate + GTP ⇌ H(+) + GDP(2-) + phosphoenolpyruvate | intracellular | 2.7.1.40 | F750_1860 or F750_4921 or F750_2438 | -
2'-Deoxyguanosine 5'-diphosphate:oxidized-thioredoxin 2'-oxidoreductase | thioredoxin + GDP(2-) ⇌ thioredoxin disulfide + H2O + dGDP | intracellular | 1.17.4.1 | F750_4758 or F750_4759 or F750_5314 | -
ATP:dGMP phosphotransferase | dGDP + ADP ⇌ ATP + dGMP(2-) | intracellular | 2.7.4.12, 2.7.4.8 | F750_1235 | -
2'-Deoxyguanosine 5'-monophosphate phosphohydrolase | H2O + dGMP(2-) ⇌ 2'-deoxyguanosine + phosphate | intracellular | 3.1.3.2, 3.1.3.31, 3.1.3.5, 3.1.3.6, 3.6.1.11 | F750_3897 | -
Deoxyguanosine:orthophosphate ribosyltransferase | guanine + 2-deoxy-alpha-D-ribose 1-phosphate(2-) ⇌ 2'-deoxyguanosine + phosphate | intracellular | 2.4.2.1, 2.4.2.4 | F750_4462 | -
dGTP triphosphohydrolase | H2O + dGTP(3-) ⇌ H(+) + triphosphate(4-) + 2'-deoxyguanosine | intracellular | 3.1.5.1 | F750_2320 | -
ATP:deoxyguanosine 5'-phosphotransferase | H(+) + dGMP(2-) + ADP ⇌ ATP + 2'-deoxyguanosine | intracellular | 2.7.1.113, 2.7.1.74 | F750_3897 | -
2'-Deoxyguanosine 5'-triphosphate diphosphohydrolase | H2O + dGTP(3-) ⇌ H(+) + diphosphate(3-) + dGMP(2-) | intracellular | 3.5.4.25, 3.6.1.-, 3.6.1.19, 3.6.1.23, 3.6.1.55, 3.6.1.56 | F750_2728 or F750_2937 | -
5-phosphoribosylamine:diphosphate phospho-alpha-D-ribosyltransferase (glutamate-amidating) | H2O + L-glutamine zwitterion + 5-phosphoribosyl diphosphate ⇌ diphosphate(3-) + 5-phosphonato-D-ribosylaminium(1-) + L-glutamate | intracellular | 2.4.2.14 | F750_3769 | -
Xanthosine-5'-phosphate:L-glutamine amido-ligase (AMP-forming) | H2O + 5'-xanthylate(2-) + ATP + L-glutamine zwitterion ⇌ 2 H(+) + diphosphate(3-) + GMP(3-) + AMP + L-glutamate | intracellular | 6.3.4.1, 6.3.5.2 | F750_4352 | -
5'-Phosphoribosylformylglycinamide:L-glutamine amido-ligase (ADP-forming) | H2O + ATP + L-glutamine zwitterion + N(2)-formyl-N(1)-(5-phospho-D-ribosyl)glycinamide(2-) ⇌ H(+) + 2-(Formamido)-N1-(5-prime-phosphoribosyl)acetamidine + ADP + L-glutamate + phosphate | intracellular | 6.3.5.3 | F750_3761 or F750_3762 or F750_3763 | -
2-(Formamido)-N1-(5-phosphoribosyl)acetamidine cyclo-ligase (ADP-forming) | H(+) + ATP + 2-(Formamido)-N1-(5-prime-phosphoribosyl)acetamidine ⇌ H(+) + 5-amino-1-(5-phosphonato-D-ribosyl)imidazol-3-ium + ADP + phosphate | intracellular | 6.3.3.1 | F750_3770 | -
5-amino-1-(5-phospho-D-ribosyl)imidazole:carbon-dioxide ligase (ADP-forming) | 2 H(+) + 5-carboxylatoamino-1-(5-O-phosphonato-D-ribosyl)imidazole(3-) + ADP + phosphate ⇌ ATP + 5-amino-1-(5-phosphonato-D-ribosyl)imidazol-3-ium + bicarbonate | intracellular | 6.3.4.18 | F750_2886 | -
Xanthosine-5'-phosphate:ammonia ligase (AMP-forming) | 2 H(+) + diphosphate(3-) + GMP(3-) + AMP ⇌ NH4(+) + 5'-xanthylate(2-) + ATP | intracellular | 6.3.4.1, 6.3.5.2 | F750_4352 | -
Ureidoglycine aminohydrolase | H2O + (S)-2-ureidoglycine ⇌ NH4(+) + (-)-ureidoglycolate | intracellular | 3.5.3.-, 3.5.3.9 | F750_0360 | -
Deoxyadenosine aminohydrolase | H(+) + H2O + 2'-deoxyadenosine ⇌ NH4(+) + 2'-deoxyinosine | intracellular | 3.5.4.17, 3.5.4.4 | F750_2366 or F750_3869 or F750_4243 or F750_4446 or F750_5180 | -
Deoxyinosine:orthophosphate ribosyltransferase | hypoxanthine + 2-deoxy-alpha-D-ribose 1-phosphate(2-) ⇌ phosphate + 2'-deoxyinosine | intracellular | 2.4.2.1, 2.4.2.4 | F750_4462 | -
Adenosine aminohydrolase | H(+) + H2O + adenosine ⇌ NH4(+) + inosine | intracellular | 3.5.4.4 | F750_2366 or F750_3869 or F750_4243 or F750_4446 or F750_5180 | -
Inosine 5'-monophosphate phosphohydrolase | inosine + phosphate ⇌ IMP(2-) + H2O | intracellular | 3.1.3.1, 3.1.3.31, 3.1.3.5 | F750_3897 | -
IMP:L-aspartate ligase (GDP-forming) | H(+) + IMP(2-) + L-aspartate(1-) + GTP ⇌ 2 H(+) + GDP(2-) + N(6)-(1,2-dicarboxylatoethyl)-AMP(4-) + phosphate | intracellular | 6.3.4.4 | F750_3375 | -
N6-(1,2-dicarboxyethyl)AMP AMP-lyase (fumarate-forming) | AMP + fumarate(2-) ⇌ N(6)-(1,2-dicarboxylatoethyl)-AMP(4-) | intracellular | 4.3.2.2 | F750_1041 | -
ATP:GMP phosphotransferase | H(+) + GMP(3-) + ATP ⇌ GDP(2-) + ADP | intracellular | 2.7.4.8 | F750_1235 | -
polyribonucleotide:phosphate guanylyltransferase | A 3'-phosphopolynucleotide + phosphate ⇌ GDP(2-) + A 3'-phosphopolynucleotide | intracellular | 2.7.7.8 | F750_5245 | -
polyribonucleotide:phosphate adenylyltransferase | A 3'-phosphopolynucleotide + phosphate ⇌ A 3'-phosphopolynucleotide + ADP | intracellular | 2.7.7.8 | F750_5245 | -
ATP:polynucleotide adenylyltransferase | ATP + A 3'-phosphopolynucleotide ⇌ diphosphate(3-) + A 3'-phosphopolynucleotide | intracellular | 2.7.7.19, 2.7.7.48, 2.7.7.6 | F750_1234 or F750_4252 or F750_4253 or F750_4291 | -
GTP:RNA guanylyltransferase (DNA-directed) | A 3'-phosphopolynucleotide + GTP ⇌ diphosphate(3-) + A 3'-phosphopolynucleotide | intracellular | 2.7.7.48, 2.7.7.6 | F750_1234 or F750_4252 or F750_4253 or F750_4291 | -
ATP diphosphate-lyase (cyclizing; 3',5'-cyclic-AMP-forming) | ATP ⇌ diphosphate(3-) + 3',5'-cyclic AMP(1-) | intracellular | 4.6.1.1 | F750_3803 | -
Deoxyadenosine 5'-triphosphate:DNA deoxynucleotidyltransferase (DNA-directed) | diphosphate(3-) + DNA ⇌ dATP + DNA | intracellular | 2.7.7.7 | F750_1689 or F750_1849 or F750_1925 or F750_2382 or F750_3289 or F750_3299 or F750_3369 or F750_3570 or F750_3751 or F750_5670 | -
ATP:dADP phosphotransferase | ATP + dADP ⇌ dATP + ADP | intracellular | 2.7.4.6 | F750_2438 or F750_1860 or F750_4921 | -
dATP:pyruvate 2-O-phosphotransferase | pyruvate + dATP ⇌ H(+) + dADP + phosphoenolpyruvate | intracellular | 2.7.1.40 | F750_1860 or F750_4921 or F750_2438 | -
2'-Deoxyadenosine 5'-diphosphate:oxidized-thioredoxin 2'-oxidoreductase | thioredoxin + ADP ⇌ thioredoxin disulfide + H2O + dADP | intracellular | 1.17.4.1 | F750_4758 or F750_4759 or F750_5314 | -
ATP:dAMP phosphotransferase | dADP + ADP ⇌ ATP + dAMP | intracellular | 2.7.4.11, 2.7.4.3 | F750_4285 | -
2'-Deoxyadenosine 5'-monophosphate phosphohydrolase | H2O + dAMP ⇌ 2'-deoxyadenosine + phosphate | intracellular | 3.1.3.5 | F750_3897 | -
Deoxyadenosine:orthophosphate ribosyltransferase | adenine + 2-deoxy-alpha-D-ribose 1-phosphate(2-) ⇌ 2'-deoxyadenosine + phosphate | intracellular | 2.4.2.1, 2.4.2.4 | F750_4462 | -
ATP:deoxyadenosine 5'-phosphotransferase | H(+) + dAMP + ADP ⇌ ATP + 2'-deoxyadenosine | intracellular | 2.7.1.74, 2.7.1.76 | F750_3897 | -
dGTP:pyruvate 2-O-phosphotransferase | pyruvate + dGTP(3-) ⇌ H(+) + dGDP + phosphoenolpyruvate | intracellular | 2.7.1.40 | F750_1860 or F750_4921 or F750_2438 | -
ATP:dGDP phosphotransferase | H(+) + ATP + dGDP ⇌ dGTP(3-) + ADP | intracellular | 2.7.4.6 | F750_2438 or F750_1860 or F750_4921 | -
Deoxyguanosine 5'-triphosphate:DNA deoxynucleotidyltransferase (DNA-directed) | diphosphate(3-) + DNA ⇌ dGTP(3-) + DNA | intracellular | 2.7.7.7 | F750_1689 or F750_1849 or F750_1925 or F750_2382 or F750_3289 or F750_3299 or F750_3369 or F750_3570 or F750_3751 or F750_5670 | -
AMP:diphosphate phospho-D-ribosyltransferase | adenine + 5-phosphoribosyl diphosphate ⇌ diphosphate(3-) + AMP | intracellular | 2.4.2.7, 2.4.2.8 | F750_1271 | -
IMP:diphosphate phospho-D-ribosyltransferase | hypoxanthine + 5-phosphoribosyl diphosphate ⇌ diphosphate(3-) + IMP(2-) | intracellular | 2.4.2.8 | F750_3268 | -
IMP:NAD+ oxidoreductase | H(+) + NADH(2-) + 5'-xanthylate(2-) ⇌ IMP(2-) + H2O + NAD(+) | intracellular | 1.1.1.205 | F750_1219 or F750_4336 or F750_4337 | -
Inosine 5'-triphosphate pyrophosphohydrolase | H2O + ITP(3-) ⇌ H(+) + diphosphate(3-) + IMP(2-) | intracellular | 3.6.1.-, 3.6.1.19, 3.6.1.8 | F750_2728 or F750_2937 | -
IMP 1,2-hydrolase (decyclizing) | IMP(2-) + H2O ⇌ 5-formamido-1-(5-phospho-D-ribosyl)imidazole-4-carboxamide(2-) | intracellular | 2.1.2.3, 3.5.4.10 | F750_4382 | -
10-Formyltetrahydrofolate:5'-phosphoribosyl-5-amino-4-imidazolecarboxamide formyltransferase | 10-formyltetrahydrofolate(2-) + 5-amino-1-(5-phospho-D-ribosyl)imidazole-4-carboxamide(2-) ⇌ 5-formamido-1-(5-phospho-D-ribosyl)imidazole-4-carboxamide(2-) + (6S)-5,6,7,8-tetrahydrofolate | intracellular | 2.1.2.3 | F750_4382 or F750_4381 | -
5-formaminoimidazole-4-carboxamide-1-beta-D-ribofuranosyl 5'-monophosphate synthetase | ATP + 5-amino-1-(5-phospho-D-ribosyl)imidazole-4-carboxamide(2-) + formate ⇌ 5-formamido-1-(5-phospho-D-ribosyl)imidazole-4-carboxamide(2-) + ADP + phosphate | intracellular | 6.3.4.- | F750_4382 | -
10-Formyltetrahydrofolate:5'-phosphoribosylglycinamide formyltransferase | H(+) + N(2)-formyl-N(1)-(5-phospho-D-ribosyl)glycinamide(2-) + (6S)-5,6,7,8-tetrahydrofolate ⇌ 10-formyltetrahydrofolate(2-) + N(1)-(5-phospho-D-ribosyl)glycinamide(1-) | intracellular | 2.1.2.2 | F750_4381 or F750_4382 | -
5-Phospho-D-ribosylamine:glycine ligase (ADP-forming) | H(+) + N(1)-(5-phospho-D-ribosyl)glycinamide(1-) + ADP + phosphate ⇌ glycine + ATP + 5-phosphonato-D-ribosylaminium(1-) | intracellular | 6.3.4.13 | F750_3752 | -
5'-Inosinate phosphoribohydrolase | hypoxanthine + D-ribose 5-phosphate ⇌ IMP(2-) + H2O | intracellular | 3.2.2.12 | F750_3268 | -
XMP:pyrophosphate phosphoribosyltransferase | 9H-xanthine + 5-phosphoribosyl diphosphate ⇌ diphosphate(3-) + 5'-xanthylate(2-) | intracellular | 2.4.2.22, 2.4.2.8 | F750_3268 | -
GMP:diphosphate 5-phospho-alpha-D-ribosyltransferase | guanine + 5-phosphoribosyl diphosphate ⇌ diphosphate(3-) + GMP(3-) | intracellular | 2.4.2.22, 2.4.2.7, 2.4.2.8 | F750_3268 or F750_1271 | -
Guanosine 5'-monophosphate phosphohydrolase | guanosine + phosphate ⇌ GMP(3-) + H2O | intracellular | 3.1.3.1, 3.1.3.2, 3.1.3.25, 3.1.3.31, 3.1.3.5, 3.1.3.6, 3.6.1.11 | F750_3897 | -
GTP diphosphohydrolase (diphosphate-forming) | H2O + GTP ⇌ H(+) + diphosphate(3-) + GMP(3-) | intracellular | 3.5.4.25, 3.6.1.19, 3.6.1.55, 3.6.1.8, 3.6.1.9 | F750_2728 or F750_2937 | -
ATP:sulfate adenylyltransferase | H(+) + ATP + sulfate ⇌ diphosphate(3-) + adenosine 5'-phosphosulfate | intracellular | 2.7.7.4 | F750_5695 | -
ATP:adenylylsulfate 3'-phosphotransferase | H(+) + 3'-phosphoadenosine-5'-phosphosulfate + ADP ⇌ adenosine 5'-phosphosulfate + ATP | intracellular | 2.7.1.25 | F750_5696 | -
XTP pyrophosphohydrolase | H(+) + diphosphate(3-) + 5'-xanthylate(2-) ⇌ XTP(3-) + H2O | intracellular | 3.6.1.-, 3.6.1.19 | F750_2728 or F750_2937 | -
2'-Deoxyinosine-5'-triphosphate pyrophosphohydrolase | dITP + H2O ⇌ H(+) + diphosphate(3-) + dIMP | intracellular | 3.6.1.-, 3.6.1.19 | F750_2728 or F750_2937 | -
GTP diphosphate-lyase (cyclizing; 3',5'-cyclic-GMP-forming) | diphosphate(3-) + 3',5'-cyclic GMP(1-) ⇌ GTP | intracellular | 4.6.1.1, 4.6.1.2 | F750_3803 | -
1-(5'-Phosphoribosyl)-5-amino-4-imidazolecarboxamide:pyrophosphate phosphoribosyltransferase | 5-phosphoribosyl diphosphate + 5-amino-4-imidazolecarboxyamide ⇌ diphosphate(3-) + 5-amino-1-(5-phospho-D-ribosyl)imidazole-4-carboxamide(2-) | intracellular | 2.4.2.7 | F750_1271 | -
1-(5'-Phosphoribosyl)-5-amino-4-(N-succinocarboxamide)-imidazole AMP-lyase | (2S)-2-[5-amino-1-(5-O-phosphonato-beta-D-ribosyl)imidazole-4-carboxamido]succinate ⇌ 5-amino-1-(5-phospho-D-ribosyl)imidazole-4-carboxamide(2-) + fumarate(2-) | intracellular | 4.3.2.2 | F750_1041 | -
Xanthosine 5'-phosphate phosphohydrolase | H2O + 5'-xanthylate(2-) ⇌ xanthosine + phosphate | intracellular | 3.1.3.5 | F750_3897 | -
Xanthosine:orthophosphate ribosyltransferase | 9H-xanthine + alpha-D-ribose 1-phosphate(2-) ⇌ xanthosine + phosphate | intracellular | 2.4.2.-, 2.4.2.1 | F750_4462 | -
hypoxanthine:NAD+ oxidoreductase | H2O + hypoxanthine + NAD(+) ⇌ H(+) + NADH(2-) + 9H-xanthine | intracellular | 1.1.1.204, 1.17.1.4 | F750_0276 or F750_0277 or F750_0278 or F750_0575 or F750_0576 or F750_0577 | -
xanthine:NAD+ oxidoreductase | H(+) + NADH(2-) + 7,9-dihydro-1H-purine-2,6,8(3H)-trione ⇌ 9H-xanthine + H2O + NAD(+) | intracellular | 1.1.1.204, 1.17.1.4 | F750_0276 or F750_0277 or F750_0278 or F750_0575 or F750_0576 or F750_0577 | -
urate,NADH:oxygen oxidoreductase (5-hydroxyisourate forming) | H(+) + NADH(2-) + dioxygen + 7,9-dihydro-1H-purine-2,6,8(3H)-trione ⇌ 5-hydroxyisouric acid + H2O + NAD(+) | intracellular | 1.14.13.113 | F750_5793 | -
Urate:oxygen oxidoreductase | H2O + dioxygen + 7,9-dihydro-1H-purine-2,6,8(3H)-trione ⇌ 5-hydroxyisouric acid + hydrogen peroxide | intracellular | 1.7.3.3 | F750_5793 | -
5-hydroxyisourate amidohydrolase | H(+) + 5-hydroxy-2-oxo-4-ureido-2,5-dihydro-1H-imidazole-5-carboxylate ⇌ 5-hydroxyisouric acid + H2O | intracellular | 3.5.2.17 | F750_5792 | -
Hypoxanthine:oxygen oxidoreductase | H2O + hypoxanthine + dioxygen ⇌ 9H-xanthine + hydrogen peroxide | intracellular | 1.17.1.4, 1.17.3.2, 1.2.3.11 | F750_0276 or F750_0277 or F750_0278 or F750_0575 or F750_0576 or F750_0577 | -
Xanthine:oxygen oxidoreductase | hydrogen peroxide + 7,9-dihydro-1H-purine-2,6,8(3H)-trione ⇌ 9H-xanthine + H2O + dioxygen | intracellular | 1.17.3.2 | F750_0276 or F750_0277 or F750_0278 or F750_0575 or F750_0576 or F750_0577 | -
ATP:GDP phosphotransferase | H(+) + GTP + ADP ⇌ ATP + GDP(2-) | intracellular | 2.7.4.6, 2.7.4.8 | F750_2438 or F750_1860 or F750_4921 | -
inosine:phosphate alpha-D-ribosyltransferase | hypoxanthine + alpha-D-ribose 1-phosphate(2-) ⇌ inosine + phosphate | intracellular | 2.4.2.1, 2.4.2.15, 2.4.2.44 | F750_4462 | -
Urea amidohydrolase | 2 H(+) + urea + H2O ⇌ CO(2) + 2 NH4(+) | intracellular | 3.5.1.5 | F750_0989 or F750_0990 or F750_0991 or F750_6411 or F750_6412 | -
2-oxo-4-hydroxy-4-carboxy-5-ureidoimidazoline decarboxylase | H(+) + 5-hydroxy-2-oxo-4-ureido-2,5-dihydro-1H-imidazole-5-carboxylate ⇌ CO(2) + Allantoin | intracellular | 4.1.1.-, 4.1.1.n1 | F750_5791 | -
Allantoin amidohydrolase | H2O + Allantoin ⇌ H(+) + allantoate | intracellular | 3.5.2.5 | F750_5458 or F750_5819 | -
Allantoate amidinohydrolase | H2O + allantoate ⇌ urea + (-)-ureidoglycolate | intracellular | 3.5.3.4 | F750_2479 or F750_5820 | -
ATP:D-ribose-5-phosphate diphosphotransferase | H(+) + AMP + 5-phosphoribosyl diphosphate ⇌ ATP + D-ribose 5-phosphate | intracellular | 2.7.6.1 | F750_2966 | -
D-Ribose 1,5-phosphomutase | alpha-D-ribose 1-phosphate(2-) ⇌ D-ribose 5-phosphate | intracellular | 5.4.2.2, 5.4.2.7 | F750_0596 | -
ADP-ribose ribophosphohydrolase | H2O + ADP-D-ribose ⇌ 2 H(+) + AMP + D-ribose 5-phosphate | intracellular | 3.6.1.-, 3.6.1.13, 3.6.1.21, 3.6.1.53 | F750_0769 or F750_1629 or F750_4832 | -
1-(5-Phosphoribosyl)-5-amino-4-carboxyimidazole:L-aspartate ligase (ADP-forming) | H(+) + (2S)-2-[5-amino-1-(5-O-phosphonato-beta-D-ribosyl)imidazole-4-carboxamido]succinate + ADP + phosphate ⇌ ATP + L-aspartate(1-) + 5-amino-1-(5-phosphonato-D-ribosyl)imidazole-4-carboxylate | intracellular | 6.3.2.6 | F750_3756 | -
5-carboxyamino-1-(5-phospho-D-ribosyl)imidazole carboxymutase | 5-amino-1-(5-phosphonato-D-ribosyl)imidazole-4-carboxylate ⇌ 5-carboxylatoamino-1-(5-O-phosphonato-D-ribosyl)imidazole(3-) | intracellular | 5.4.99.18 | F750_2885 | -
ATP:ADP phosphatransferase | ATP + ADP ⇌ ATP + ADP | intracellular | 2.4.2.12, 2.7.4.6, 3.6.4.10 | F750_2438 or F750_1860 or F750_4921 | -
ATP:AMP phosphotransferase | AMP + ATP ⇌ 2 ADP | intracellular | 2.7.4.3 | F750_4285 | -
ATP:adenosine 5'-phosphotransferase | H(+) + AMP + ADP ⇌ adenosine + ATP | intracellular | 2.7.1.20, 2.7.1.74 | F750_2018 or F750_3897 | -
Adenosine 5'-monophosphate phosphohydrolase | adenosine + phosphate ⇌ AMP + H2O | intracellular | 3.1.3.1, 3.1.3.2, 3.1.3.31, 3.1.3.5, 3.1.3.6, 3.6.1.11, 3.6.1.5, 3.6.1.9 | F750_3897 or F750_2018 | -
Adenosine:phosphate alpha-D-ribosyltransferase | adenosine + phosphate ⇌ adenine + alpha-D-ribose 1-phosphate(2-) | intracellular | 2.4.2.1, 2.4.2.28 | F750_4462 | -
Adenosine ribohydrolase | H2O + adenosine ⇌ adenine + beta-D-ribose | intracellular | 3.2.2.1, 3.2.2.7, 3.2.2.8 | F750_4462 | -
guanosine:phosphate alpha-D-ribosyltransferase | guanine + alpha-D-ribose 1-phosphate(2-) ⇌ guanosine + phosphate | intracellular | 2.4.2.1, 2.4.2.15 | F750_4462 | -
ATP:IDP phosphotransferase | H(+) + ATP + IDP ⇌ ITP(3-) + ADP | intracellular | 2.7.4.6 | F750_2438 | -
guanosine 3'-diphosphate 5'-triphosphate 5'-phosphohydrolase | 2 H(+) + guanosine 3',5'-bis(diphosphate) + phosphate ⇌ H(+) + guanosine 3'-diphosphate 5'-triphosphate + H2O | intracellular | 3.6.1.11, 3.6.1.40 | F750_2930 or F750_3206 | -
ATP:GTP 3'-diphosphotransferase | H(+) + AMP + guanosine 3'-diphosphate 5'-triphosphate ⇌ ATP + GTP | intracellular | 2.7.6.5 | F750_1269 or F750_5301 | -
2',3'-Cyclic GMP 3'-nucleotidohydrolase | H2O + 2',3'-cyclic GMP ⇌ H(+) + 3'-GMP | intracellular | 3.1.4.16 | F750_1861 | -
2',3'-Cyclic AMP 3'-nucleotidohydrolase | H2O + 2',3'-cyclic AMP ⇌ H(+) + 3'-AMP | intracellular | 3.1.4.16 | F750_1861 | -
ATP:dIDP phosphotransferase | dIDP + ATP ⇌ dITP + ADP | intracellular | 2.7.4.6 | F750_2438 | -

Genes: F750_1860, F750_4921, F750_2438, F750_0092, F750_2966, F750_0596, F750_4758, F750_4759, F750_5314, F750_0360, F750_3769, F750_3752, F750_4381, F750_4382, F750_3770, F750_1041, F750_3756, F750_5245, F750_3803, F750_1234, F750_4252, F750_4253, F750_4291, F750_1689, F750_1849, F750_1925, F750_2382, F750_3289, F750_3299, F750_3369, F750_3570, F750_3751, F750_5670, F750_4285, F750_3375, F750_3897, F750_2018, F750_1271, F750_2366, F750_3869, F750_4243, F750_4446, F750_5180, F750_4462, F750_1219, F750_4336, F750_4337, F750_4352, F750_3268, F750_1235, F750_2479, F750_5820, F750_5458, F750_5819, F750_5793, F750_0989, F750_0990, F750_0991, F750_6411, F750_6412, F750_5792, F750_2930, F750_3206, F750_1269, F750_5301, F750_5695, F750_5696, F750_0276, F750_0277, F750_0278, F750_0575, F750_0576, F750_0577, F750_3761, F750_3762, F750_3763, F750_2728, F750_2937, F750_1861, F750_2320, F750_0769, F750_1629, F750_4832, F750_2886, F750_2885, F750_5791